P1_H8 (Mvgnu/glyclact): Tyrosine, Tryptophan, and Phenylalanine Metabolism
Organism: an organism or community that the file does not name
22 reactions and 27 genes.
The model file names no subsystems; reactions are grouped by the subsystem or pathway that their identifiers have in BiGG, VMH, KEGG or MetaCyc, so a group may be only a fragment of its pathway.

1. Amidase, EC 3.5.1.11, 3.5.1.4
   H2O + 2 Phenylacetamide => Ammonium + Phenylacetic acid  (cytosol)
   Genes: BDPDOBOL_00516

2. 3-deoxy-D-arabino-heptulosonate 7-phosphate synthetase, EC 2.5.1.54
   D-Erythrose 4-phosphate + H2O + Phosphoenolpyruvate => 2-Dehydro-3-deoxy-D-arabino-heptonate 7-phosphate + Phosphate  (cytosol)
   Genes: BDPDOBOL_02327 or BDPDOBOL_03727 or BDPDOBOL_03843

3. 3-dehydroquinate synthase, EC 4.2.3.4
   2-Dehydro-3-deoxy-D-arabino-heptonate 7-phosphate => 3-Dehydroquinate + Phosphate  (cytosol)
   Genes: BDPDOBOL_02964

4. 3-dehydroquinate dehydratase, irreversible, EC 4.2.1.10
   3-Dehydroquinate => 3-Dehydroshikimate + H2O  (cytosol)
   Genes: BDPDOBOL_00939 or BDPDOBOL_01827 or BDPDOBOL_03737

5. Shikimate dehydrogenase, EC 1.1.1.25, 1.1.1.282
   3-Dehydroshikimate + H+ + Nicotinamide adenine dinucleotide phosphate - reduced <=> Nicotinamide adenine dinucleotide phosphate + Shikimate  (cytosol)
   Genes: BDPDOBOL_04375

6. Shikimate kinase, EC 2.7.1.71
   ATP + Shikimate => ADP + H+ + Shikimate 5-phosphate  (cytosol)
   Genes: BDPDOBOL_02205 or BDPDOBOL_02963

7. 3-phosphoshikimate 1-carboxyvinyltransferase, EC 2.5.1.19
   Phosphoenolpyruvate + Shikimate 5-phosphate <=> 5-O-(1-Carboxyvinyl)-3-phosphoshikimate + Phosphate  (cytosol)
   Genes: BDPDOBOL_03109

8. Chorismate synthase, EC 4.2.3.5
   5-O-(1-Carboxyvinyl)-3-phosphoshikimate => Chorismate + Phosphate  (cytosol)
   Genes: BDPDOBOL_00025

9. Anthranilate synthase, EC 4.1.3.27
   Chorismate + L-Glutamine => Anthranilate + L-Glutamate + H+ + Pyruvate  (cytosol)
   Genes: BDPDOBOL_03890 or (BDPDOBOL_00623 and BDPDOBOL_00624)

10. Anthranilate phosphoribosyltransferase, EC 2.4.2.18
   Anthranilate + 5-Phospho-alpha-D-ribose 1-diphosphate => Diphosphate + N-(5-Phospho-D-ribosyl)anthranilate  (cytosol)
   Genes: BDPDOBOL_00623 or BDPDOBOL_03890

11. Phosphoribosylanthranilate isomerase (irreversible), EC 5.3.1.24
   N-(5-Phospho-D-ribosyl)anthranilate => 1-(2-Carboxyphenylamino)-1-deoxy-D-ribulose 5-phosphate  (cytosol)
   Genes: BDPDOBOL_00622

12. Indole-3-glycerol-phosphate synthase, EC 4.1.1.48
   1-(2-Carboxyphenylamino)-1-deoxy-D-ribulose 5-phosphate + H+ => C'-(3-Indolyl)-glycerol 3-phosphate + CO2 + H2O  (cytosol)
   Genes: BDPDOBOL_00622

13. Tryptophan synthase (indoleglycerol phosphate), EC 4.2.1.20
   C'-(3-Indolyl)-glycerol 3-phosphate + L-Serine => Glyceraldehyde 3-phosphate + H2O + L-Tryptophan  (cytosol)
   Genes: BDPDOBOL_00621 or (BDPDOBOL_00620 and BDPDOBOL_00621)

14. Tryptophan synthase (indoleglycerol phosphate), EC 4.1.2.8, 4.2.1.20
   C'-(3-Indolyl)-glycerol 3-phosphate => Glyceraldehyde 3-phosphate + Indole  (cytosol)
   Genes: BDPDOBOL_00621 or (BDPDOBOL_00620 and BDPDOBOL_00621)

15. Tryptophan synthase (indole), EC 4.2.1.122, 4.2.1.20
   Indole + L-Serine => H2O + L-Tryptophan  (cytosol)
   Genes: BDPDOBOL_00621 or (BDPDOBOL_00620 and BDPDOBOL_00621)

16. Phenylalanine transaminase, EC 2.6.1.1, 2.6.1.5, 2.6.1.57, 2.6.1.9
   2-Oxoglutarate + L-Phenylalanine <=> L-Glutamate + Phenylpyruvate  (cytosol)
   Genes: BDPDOBOL_01979 or BDPDOBOL_03088 or BDPDOBOL_03462 or BDPDOBOL_03993

17. Tyrosine transaminase, EC 2.6.1.1, 2.6.1.5, 2.6.1.57, 2.6.1.9
   2-Oxoglutarate + L-Tyrosine <=> 3-(4-Hydroxyphenyl)pyruvate + L-Glutamate  (cytosol)
   Genes: BDPDOBOL_01979 or BDPDOBOL_03088 or BDPDOBOL_03462 or BDPDOBOL_03993

18. Chorismate mutase, EC 5.4.99.5
   Chorismate => Prephenate  (cytosol)
   Genes: BDPDOBOL_03728 or BDPDOBOL_03730

19. Prephenate dehydrogenase, EC 1.3.1.12
   Nicotinamide adenine dinucleotide + Prephenate => 3-(4-Hydroxyphenyl)pyruvate + CO2 + Nicotinamide adenine dinucleotide - reduced  (cytosol)
   Genes: BDPDOBOL_03728

20. Prephenate dehydratase, EC 4.2.1.51, 4.2.1.91
   H+ + Prephenate => CO2 + H2O + Phenylpyruvate  (cytosol)
   Genes: BDPDOBOL_03730

21. Indole 3 pyruvate decarboxylase, EC 4.1.1.43, 4.1.1.74
   H+ + Indolepyruvate <=> CO2 + Indole 3 acetaldehyde  (cytosol)
   Genes: BDPDOBOL_00007

22. Phospho-L-tyrosine phosphatase (periplasmic)
   H2O + Phosphotyrosine => Phosphate + L-Tyrosine  (periplasm)
   Genes: BDPDOBOL_03461